Glycerophospholipid metabolism in an organism or community that the file does not name
Subsystem of acMicro-1_SEED_model (celawson87/reverseEcology), a genome-scale metabolic model of an organism or community that the file does not name. It holds 4 reactions and 2 genes.
The model file names no subsystems; reactions are grouped by the subsystem or pathway that their identifiers have in BiGG, VMH, KEGG or MetaCyc, so a group may be only a fragment of its pathway.

1. sn-Glycero-3-phosphoethanolamine glycerophosphohydrolase (rxn01073_c0), EC 3.1.4.2
   H2O + Glycerophosphoethanolamine → Aminoethanol + Glycerol-3-phosphate  (cytosol_0)
   Genes: acMicro-1_CDS_1142

2. sn-Glycerol-3-phosphate:NADP+ 2-oxidoreductase (rxn00612_c0), EC 1.1.1.261
   NADP + Glycerol-3-phosphate ⇌ H+ + Glycerone-phosphate + NADPH  (cytosol_0)
   Genes: acMicro-1_CDS_1086

3. sn-Glycerol-3-phosphate:NAD+ 2-oxidoreductase (rxn00611_c0), EC 1.1.1.8
   Glycerol-3-phosphate + NAD ⇌ H+ + NADH + Glycerone-phosphate  (cytosol_0)
   Genes: acMicro-1_CDS_1086

4. sn-Glycero-3-phosphocholine glycerophosphohydrolase (rxn00758_c0), EC 3.1.4.2
   Glycerophosphocholine + H2O → Glycerol-3-phosphate + Choline  (cytosol_0)
   Genes: acMicro-1_CDS_1142